Lysine degradation in an organism or community that the file does not name
Subsystem of bin29_SPAdes_re-assembly_contigs.fa_assembly.RAST.mdl (vicru93/Community-scale-metabolic-modelling-in-AD), a genome-scale metabolic model of an organism or community that the file does not name. It holds 4 reactions and 3 genes.
The model file names no subsystems; reactions are grouped by the subsystem or pathway that their identifiers have in BiGG, VMH, KEGG or MetaCyc, so a group may be only a fragment of its pathway.

- L-Lysine + H+ => CO2 + Cadaverine in the cytosol. L-lysine carboxy-lyase (cadaverine-forming) (EC 4.1.1.18), encoded by bin29_SPAdes_re-assembly_contigs.fa_assembly.RAST.CDS.1794.
- L-Lysine <=> L-beta-Lysine in the cytosol. L-Lysine 2,3-aminomutase (EC 5.4.3.2), encoded by bin29_SPAdes_re-assembly_contigs.fa_assembly.RAST.CDS.921_mRNA and bin29_SPAdes_re-assembly_contigs.fa_assembly.RAST.CDS.921.
- 2-Oxo-6-aminocaproate => H2O + H+ + delta1-Piperideine-2-carboxylate in the cytosol. 6-Amino-2-oxohexanoate cyclation, no gene assigned.
- Crotonyl-CoA + NADH + H+ => NAD + Butyryl-CoA in the cytosol. Butanoyl-CoA:(acceptor) 2,3-oxidoreductase (EC 1.3.8.1, 1.3.1.44), no gene assigned.